AGORA 1.03 Mesorhizobium loti MAFF303099: Miscellaneous
Organism: Mesorhizobium loti MAFF303099
3 reactions and 4 genes.

reaction | equation | compartment | EC | gene rule | PMID
H2CO3D: Carboxylic Acid Dissociation | CO2 + H2O ⇌ H+ + Bicarbonate | cytosol | - | g.571.peg.4112 or g.571.peg.2080 | -
PPA2: Inorganic Triphosphatase | H2O + triphosphate(5-) → H+ + phosphate + Diphosphate | cytosol | 3.6.1.25 | - | -
PRDX: Peroxidase (Multiple Substrates) | Hydrogen peroxide + methanol → formaldehyde + 2 H2O | cytosol | 1.11.1.21, 1.11.1.6, 1.11.1.7 | (g.571.peg.4295 or g.571.peg.44) or g.571.peg.4295 | -

Genes: g.571.peg.4112, g.571.peg.2080, g.571.peg.4295, g.571.peg.44